AGORA2 Lactobacillus delbrueckii subsp bulgaricus 2038: Phenylalanine metabolism
Organism: Lactobacillus delbrueckii subsp bulgaricus 2038
11 reactions and 10 genes.
Reactions are grouped by the subsystem they have in other AGORA2 strains.

1. 3-deoxy-D-arabino-heptulosonate 7-phosphate synthetase, EC 4.1.2.15
   D-Erythrose 4-phosphate + H2O + Phosphoenolpyruvate => 2-Dehydro-3-deoxy-D-arabino-heptonate 7-phosphate + phosphate  (cytoplasm)

2. 3-dehydroquinate synthase, EC 4.2.3.4
   2-Dehydro-3-deoxy-D-arabino-heptonate 7-phosphate => 3-Dehydroquinate + phosphate  (cytoplasm)

3. 3-dehydroquinate dehydratase, irreversible, EC 4.2.1.10
   3-Dehydroquinate => 3-Dehydroshikimate + H2O  (cytoplasm)

4. shikimate dehydrogenase, EC 1.1.1.25
   3-Dehydroshikimate + H+ + NADPH <=> NADP+ + Shikimate  (cytoplasm)

5. shikimate kinase, EC 2.7.1.71
   ATP + Shikimate => ADP + H+ + Shikimate 5-phosphate  (cytoplasm)
   Genes: 353496.3.1443_1.peg

6. 3-phosphoshikimate 1-carboxyvinyltransferase, EC 2.5.1.19
   Phosphoenolpyruvate + Shikimate 5-phosphate <=> 5-O-(1-Carboxyvinyl)-3-phosphoshikimate + phosphate  (cytoplasm)
   Genes: 353496.3.1441.peg or 353496.3.1442.peg

7. chorismate synthase, EC 4.2.3.5
   5-O-(1-Carboxyvinyl)-3-phosphoshikimate => chorismate + phosphate  (cytoplasm)

8. chorismate mutase, EC 5.4.99.5
   chorismate => Prephenate  (cytoplasm)
   Genes: 353496.3.281_10.peg

9. L-arogenate:2-oxoglutarate aminotransferase, EC 2.6.1.57
   L-Arogenate + Oxaloacetate <=> L-aspartate + Prephenate  (cytoplasm)
   Genes: 353496.3.1117_21.peg or 353496.3.1118_21.peg or 353496.3.1600_21.peg or 353496.3.405_18.peg

10. Phenylalanine Transaminase, EC 2.6.1.1, 2.6.1.42, 2.6.1.5, 2.6.1.57, 2.6.1.58, 2.6.1.9
   2-Oxoglutarate + L-phenylalanine <=> L-glutamate + keto-phenylpyruvate  (cytoplasm)
   Genes: 353496.3.1117_21.peg or 353496.3.1118_21.peg or 353496.3.1600_21.peg or 353496.3.405_18.peg

11. L-Phenylalanine Carboxy-Lyase, EC 4.1.1.28, 4.1.1.53
   H+ + L-phenylalanine => CO2 + 2-phenylethanamine  (cytoplasm)
   Genes: WP_014564655.1 or LBU_RS02095

Genes: 353496.3.281_10.peg, 353496.3.1117_21.peg, 353496.3.1118_21.peg, 353496.3.1600_21.peg, 353496.3.405_18.peg, WP_014564655.1, LBU_RS02095, 353496.3.1441.peg, 353496.3.1442.peg, 353496.3.1443_1.peg